One subsystem of Chlamydomonas_reinhardtii_CC4414_GSMM (pramotec/GSMN_chlamy), a genome-scale metabolic model of Chlamydomonas reinhardtii: 28 reactions and 25 genes.

- 2-Dehydropantoate <-> 3-Methyl-2-oxobutanoate + Formaldehyde in the cytosol. 2-dehydropantoate formaldehyde-lyase (3-methyl-2-oxobutanoate-forming) (EC 2.1.2.11, 4.1.2.12), encoded by g2100.t1. Included by getModelFromHomology
- Apo-[acyl-carrier-protein] + CoA <-> acyl carrier protein + Adenosine 3',5'-bisphosphate in the cytosol. CoA:apo-[acyl-carrier-protein] pantetheinephosphotransferase, cytosol (EC 2.7.8.7), encoded by (g2494.t1 or g7086.t1) and g14459.t1. Included by getModelFromHomology
- Apo-[acyl-carrier-protein] + CoA <-> acyl carrier protein + Adenosine 3',5'-bisphosphate in the chloroplast. CoA:apo-[acyl-carrier-protein] pantetheinephosphotransferase, chloroplast (EC 2.7.8.7), encoded by (g2494.t1 or g7086.t1) and g14459.t1. Included by getModelFromHomology
- Apo-[acyl-carrier-protein] + CoA <-> acyl carrier protein + Adenosine 3',5'-bisphosphate in the mitochondria. CoA:apo-[acyl-carrier-protein] pantetheinephosphotransferase, mitochondria (EC 2.7.8.7), encoded by (g2494.t1 or g7086.t1) and g14459.t1. Included by getModelFromHomology
- N-((R)-pantothenoyl)-L-cysteine + ATP -> N-((R)-4-Phosphopantothenoyl)-L-cysteine + ADP + H+ in the cytosol. ATP:pantothenoyl-L-cysteine 4'-phosphotransferase (EC 2.7.1.33), encoded by g2858.t1 or g10479.t1 or g15552.t1. Included by getModelFromHomology
- N-((R)-4-Phosphopantothenoyl)-L-cysteine + H+ -> CO2 + Pantetheine 4'-phosphate in the cytosol. L-cysteine carboxy-lyase (EC 4.1.1.36), encoded by g16573.t1. Included by getModelFromHomology
- ATP + 2 H+ + Pantetheine 4'-phosphate <-> Dephospho-CoA + Diphosphate in the cytosol. ATP:pantetheine-4'-phosphate adenylyltransferase (EC 2.7.7.3), encoded by g7403.t1. Included by getModelFromHomology
- ATP + Dephospho-CoA -> ADP + CoA + H+ in the cytosol. ATP:dephospho-CoA 3'-phosphotransferase (EC 2.7.1.24), encoded by g877.t1 or g12060.t1. Included by getModelFromHomology
- ATP + Pantetheine -> ADP + H+ + Pantetheine 4'-phosphate in the cytosol. ATP:pantetheine 4'-phosphotransferase (EC 2.7.1.33, 2.7.1.34), encoded by g2858.t1 or g10479.t1 or g15552.t1. Included by getModelFromHomology
- ATP + (R)-Pantothenate -> D-4'-Phosphopantothenate + ADP + H+ in the cytosol. ATP:pantothenate 4'-phosphotransferase (EC 2.7.1.33), encoded by g2858.t1 or g10479.t1 or g15552.t1. Included by getModelFromHomology
- D-4'-Phosphopantothenate + ATP + L-Cysteine -> N-((R)-4-Phosphopantothenoyl)-L-cysteine + AMP + H+ + Diphosphate in the cytosol. 4'-Phosphopantothenate:L-cysteine ligase (EC 6.3.2.5), encoded by g11006.t1. Included by getModelFromHomology
- D-4'-Phosphopantothenate + CTP + L-Cysteine -> N-((R)-4-Phosphopantothenoyl)-L-cysteine + CMP + H+ + Diphosphate in the cytosol. 4'-Phosphopantothenate:L-cysteine ligase (CTP) (EC 6.3.2.5), encoded by g11006.t1. Included by getModelFromHomology
- 3mob + h2o + mlthf -> 2dhp + thf in the cytosol. 3-methyl-2-oxobutanoate hydroxymethyltransferase (EC 2.1.2.11), encoded by g15968.t1.
- beta-Alanine + ATP + (R)-Pantoate -> AMP + 3 H+ + (R)-Pantothenate + Diphosphate in the mitochondria. Pantoate:beta-alanine ligase (AMP-forming) (EC 6.3.2.1), encoded by g10167.t1. Included by getModelFromHomology
- NADP+ + (R)-Pantoate <-> 2-Dehydropantoate + H+ + NADPH in the mitochondria. Pantoate:NADP+ 2-oxidoreductase, mitochondria (EC 1.1.1.169), no gene assigned. additional rxns from iCre1355 model
- NADP+ + (R)-Pantoate <-> 2-Dehydropantoate + H+ + NADPH in the nucleus. Pantoate:NADP+ 2-oxidoreductase, nucleus (EC 1.1.1.169), no gene assigned. additional rxns from iCre1355 model
- H+ + 2 Pyruvate -> (S)-2-Acetolactate + CO2 in the chloroplast. pyruvate:pyruvate acetaldehydetransferase (decarboxylating), chloroplast (EC 2.2.1.6), encoded by g1004.t1 and g9299.t1. Included by getModelFromHomology
- (S)-2-Acetolactate + H+ + NADPH -> (R)-2,3-Dihydroxy-3-methylbutanoate + NADP+ in the chloroplast. 2,3-Dihydroxy-3-methylbutanoate:NADP+ oxidoreductase (isomerizing), chloroplast (EC 1.1.1.383, 1.1.1.86), encoded by g4590.t1. Included by getModelFromHomology
- H+ + 2 Pyruvate -> (S)-2-Acetolactate + CO2 in the mitochondria. pyruvate:pyruvate acetaldehydetransferase (decarboxylating), mitochondria (EC 2.2.1.6), encoded by g1004.t1 and g9299.t1. Included by getModelFromHomology
- (S)-2-Acetolactate + H+ + NADPH -> (R)-2,3-Dihydroxy-3-methylbutanoate + NADP+ in the mitochondria. 2,3-Dihydroxy-3-methylbutanoate:NADP+ oxidoreductase (isomerizing), mitochondria (EC 1.1.1.383, 1.1.1.86), encoded by g4590.t1. Included by getModelFromHomology
- (R)-2,3-Dihydroxy-3-methylbutanoate -> 3-Methyl-2-oxobutanoate + H2O in the mitochondria. 2,3-Dihydroxy-3-methylbutanoate hydro-lyase (EC 4.2.1.9), encoded by g193.t1. Included by getModelFromHomology
- 3-Methyl-2-oxobutanoate + L-Glutamate <-> 2-Oxoglutarate + L-Valine in the mitochondria. branched-chain-amino-acid transaminase, valine forming, mitochondria (EC 2.6.1.42, 2.6.1.6), encoded by g4394.t1 or g16361.t1 or g3082.t1 or g8871.t1. Included by getModelFromHomology
- 3-Methyl-2-oxobutanoate + H2O + 5,10-Methylenetetrahydrofolate -> 2-Dehydropantoate + 5,6,7,8-Tetrahydrofolate in the mitochondria. 5,10-Methylenetetrahydrofolate:3-methyl-2-oxobutanoate hydroxymethyltransferase (EC 2.1.2.11), encoded by g2100.t1. Included by getModelFromHomology
- 4ppcys + h -> co2 + pan4p in the cytosol. Phosphopantothenoylcysteine decarboxylase (EC 4.1.1.36), encoded by g19200.t1.
- atp + h + pan4p -> dpcoa + ppi in the cytosol. Pantetheine-phosphate adenylyltransferase (EC 2.7.7.3), encoded by g7403.t1.
- atp + dpcoa -> adp + coa + h in the cytosol. Dephospho-CoA kinase (EC 2.7.1.24), encoded by g7403.t1 or g877.t1.
- atp + dpcoa -> adp + coa + h in the cytosol. Dephospho-CoA kinase (EC 2.7.1.24), encoded by g877.t1.
- cala + h2o + 2 h -> ala_B + co2 + nh4 in the cytosol. B-ureidopropionase (EC 3.5.1.6), encoded by g15997.t1 or g3631.t1.

Subsystem: Pantothenate and CoA biosynthesis